One subsystem of AGORA2 Blautia torques ERR1022325, a genome-scale metabolic model of Blautia torques ERR1022325, version 2.01: 5 reactions and 10 genes.

1. glutamate racemase, EC 5.1.1.3
   D-Glutamate <=> L-glutamate  (cytosol)
   Genes: ERR1022325.contigs.RAST.CDS.388

2. Glutamine Synthetase, EC 6.3.1.2
   ATP + L-glutamate + Ammonium => ADP + L-glutamine + H+ + phosphate  (cytosol)
   Genes: ERR1022325.contigs.RAST.CDS.966 or ERR1022325.contigs.RAST.CDS.123

3. glutaminase, EC 1.4.1.13, 1.4.7.1, 3.5.1.2, 3.5.1.38, 4.3.3.6, 6.3.4.2, 6.3.5.2, 6.3.5.4, 6.3.5.5
   L-glutamine + H2O => L-glutamate + Ammonium  (cytosol)
   Genes: ERR1022325.contigs.RAST.CDS.2456

4. glutamate dehydrogenase (NADP), EC 1.4.1.4
   L-glutamate + H2O + NADP+ <=> 2-Oxoglutarate + H+ + NADPH + Ammonium  (cytosol)
   Genes: ERR1022325.contigs.RAST.CDS.1225

5. L-Glutamate:NADP+ oxidoreductase (transaminating), EC 1.4.1.13
   2 L-glutamate + NADP+ <=> 2-Oxoglutarate + L-glutamine + H+ + NADPH  (cytosol)
   Genes: (ERR1022325.contigs.RAST.CDS.1685 or ERR1022325.contigs.RAST.CDS.930 or ERR1022325.contigs.RAST.CDS.2445) and (ERR1022325.contigs.RAST.CDS.2343 or ERR1022325.contigs.RAST.CDS.1686)

Subsystem: Glutamate metabolism